One subsystem of KBase model GCF_001465835.2, a genome-scale metabolic model of Planococcus kocurii: 12 reactions and 12 genes.
The model file names no subsystems; reactions are grouped by the subsystem or pathway that their identifiers have in BiGG, VMH, KEGG or MetaCyc, so a group may be only a fragment of its pathway.

1. N-Acetyl-D-glucosamine-6-phosphate amidohydrolase, EC 3.5.1.25
   H2O + N-Acetyl-D-glucosamine 6-phosphate ⇌ Acetate + D-Glucosamine phosphate  (cytosol)
   Genes: AUO94_RS05700

2. D-glucosamine-6-phosphate aminohydrolase (ketol isomerizing), EC 3.5.99.6
   H2O + D-Glucosamine phosphate → NH3 + D-fructose-6-phosphate  (cytosol)
   Genes: AUO94_RS05695

3. D-Glucosamine 1-phosphate 1,6-phosphomutase, EC 5.4.2.10
   D-Glucosamine1-phosphate ⇌ D-Glucosamine phosphate  (cytosol)
   Genes: AUO94_RS07815

4. N-Acetyl-D-glucosamine 6-phosphate 2-epimerase, EC 5.1.3.9
   N-Acetyl-D-glucosamine 6-phosphate ⇌ N-Acetylmannosamine 6-phosphate  (cytosol)
   Genes: AUO94_RS10080

5. UDP-N-acetylmuramate:NADP+ oxidoreductase, EC 1.1.1.158, 1.3.1.98
   NADP + UDP-MurNAc ⇌ NADPH + H+ + UDP-N-acetylglucosamine enolpyruvate  (cytosol)
   Genes: AUO94_RS06325

6. Phosphoenolpyruvate:UDP-N-acetyl-D-glucosamine 1-carboxyvinyl-transferase, EC 2.5.1.7
   UDP-N-acetylglucosamine + Phosphoenolpyruvate ⇌ Phosphate + UDP-N-acetylglucosamine enolpyruvate  (cytosol)
   Genes: AUO94_RS12190 and AUO94_RS12060

7. chitobiose N-acetylglucosaminohydrolase, EC 3.2.1.52
   H2O + Chitobiose → 2 N-Acetyl-D-glucosamine  (cytosol)
   Genes: AUO94_RS15850

8. Acetyl-CoA:D-glucosamine-1-phosphate N-acetyltransferase, EC 2.3.1.157
   Acetyl-CoA + D-Glucosamine1-phosphate → CoA + H+ + N-Acetyl-D-glucosamine1-phosphate  (cytosol)
   Genes: AUO94_RS08500

9. UTP:N-acetyl-alpha-D-glucosamine-1-phosphate uridylyltransferase, EC 2.7.7.23
   UTP + N-Acetyl-D-glucosamine1-phosphate ⇌ PPi + UDP-N-acetylglucosamine  (cytosol)
   Genes: AUO94_RS08500

10. UDP-N-acetyl-D-glucosamine 2-epimerase, EC 3.2.1.183, 5.1.3.14
   H2O + UDP-N-acetylglucosamine → UDP + N-Acetyl-D-mannosamine  (cytosol)
   Genes: AUO94_RS12130

11. UDP-N-acetyl-D-glucosamine 4-epimerase, EC 5.1.3.2, 5.1.3.7
   UDP-N-acetylglucosamine ⇌ UDP-N-acetyl-D-galactosamine  (cytosol)
   Genes: AUO94_RS09070 and AUO94_RS12875

12. UDP-N-acetyl-D-glucosamine 2-epimerase, EC 5.1.3.14
   UDP-N-acetylglucosamine ⇌ UDP-N-acetyl-D-mannosamine  (cytosol)
   Genes: AUO94_RS12130

Genes: AUO94_RS12130, AUO94_RS09070, AUO94_RS12875, AUO94_RS05700, AUO94_RS05695, AUO94_RS10080, AUO94_RS06325, AUO94_RS12190, AUO94_RS12060, AUO94_RS15850, AUO94_RS08500, AUO94_RS07815

Subsystem: Amino sugar and nucleotide sugar metabolism